Pathway: Pyrimidine metabolism - Chryseobacterium sp. JV274
KEGG pathway chrj00240
Organism: Chryseobacterium sp. JV274 (Prokaryotes > Bacteria > Bacteroidota > Chryseobacterium)
Genes are placed on KEGG's reference pathway by orthology. The organism may not use every step.
Class: Metabolism > Nucleotide metabolism

[Pyrimidine ribonucleotide biosynthesis, UMP => UDP/UTP,CDP/CTP (module M00052, complete in this genome)]
1. UMP <=> UDP. ATP + UMP <=> ADP + UDP (R00158, EC 2.7.4.22). Catalysed by uridylate kinase: pyrH (CHRYMOREF3P_0282).
2. UDP <=> UTP. ATP + UDP <=> ADP + UTP (R00156, EC 2.7.4.6). Catalysed by nucleoside-diphosphate kinase: ndk (CHRYMOREF3P_4882).
3. UTP => CTP. ATP + UTP + Ammonia <=> ADP + Orthophosphate + CTP (R00571, EC 6.3.4.2). Catalysed by CTP synthase: pyrG (CHRYMOREF3P_2200). Alternatively: ATP + UTP + L-Glutamine + H2O <=> ADP + Orthophosphate + CTP + L-Glutamate (R00573, EC 6.3.4.2). Catalysed by CTP synthase: pyrG.
4. CTP <=> CDP. ATP + CDP <=> ADP + CTP (R00570, EC 2.7.4.6). Catalysed by nucleoside-diphosphate kinase: ndk.

[Deoxyribonucleotide biosynthesis, ADP/GDP/CDP/UDP => dATP/dGTP/dCTP/dUTP (module M00053, complete in this genome)]
1. ADP => dADP. dADP + Thioredoxin disulfide + H2O <=> Thioredoxin + ADP (R02017, EC 1.17.4.1). Catalysed by ribonucleoside-diphosphate reductase alpha chain: CHRYMOREF3P_1909; ribonucleoside-diphosphate reductase beta chain: CHRYMOREF3P_1907.
2. dADP => dATP. ATP + dADP <=> ADP + dATP (R01137, EC 2.7.4.6). Catalysed by nucleoside-diphosphate kinase: ndk.
3. New starting compound: GDP => dGDP. dGDP + Thioredoxin disulfide + H2O <=> GDP + Thioredoxin (R02019, EC 1.17.4.1). Catalysed by ribonucleoside-diphosphate reductase alpha chain: CHRYMOREF3P_1909; ribonucleoside-diphosphate reductase beta chain: CHRYMOREF3P_1907.
4. dGDP => dGTP. ATP + dGDP <=> ADP + dGTP (R01857, EC 2.7.4.6). Catalysed by nucleoside-diphosphate kinase: ndk.
5. New starting compound: CDP => dCDP. dCDP + Thioredoxin disulfide + H2O <=> Thioredoxin + CDP (R02024, EC 1.17.4.1). Catalysed by ribonucleoside-diphosphate reductase alpha chain: CHRYMOREF3P_1909; ribonucleoside-diphosphate reductase beta chain: CHRYMOREF3P_1907.
6. dCDP <=> dCTP. ATP + dCDP <=> ADP + dCTP (R02326, EC 2.7.4.6). Catalysed by nucleoside-diphosphate kinase: ndk.
7. New starting compound: UDP => dUDP. dUDP + Thioredoxin disulfide + H2O <=> Thioredoxin + UDP (R02018, EC 1.17.4.1). Catalysed by ribonucleoside-diphosphate reductase alpha chain: CHRYMOREF3P_1909; ribonucleoside-diphosphate reductase beta chain: CHRYMOREF3P_1907.
8. dUDP <=> dUTP. ATP + dUDP <=> ADP + dUTP (R02331, EC 2.7.4.6). Catalysed by nucleoside-diphosphate kinase: ndk.

[Pyrimidine deoxyribonucleotide biosynthesis, UDP => dTTP (module M00938, partly present)]
1. UDP => dUDP. Reaction R02018 (CHRYMOREF3P_1909, CHRYMOREF3P_1907), as in step 7 of module M00053.
2. dUDP <=> dUTP. Reaction R02331 (ndk), as in step 8 of module M00053.
3. dUTP => dUMP. Reaction R02100. No gene is listed for this step.
4. dUMP => dTMP. dUMP + 5,10-Methylenetetrahydrofolate <=> Dihydrofolate + dTMP (R02101, EC 2.1.1.45). Catalysed by thymidylate synthase: thyA (CHRYMOREF3P_1721).
5. dTMP => dTDP. Reaction R02094. No gene is listed for this step.
6. dTDP <=> dTTP. ATP + dTDP <=> ADP + dTTP (R02093, EC 2.7.4.6). Catalysed by nucleoside-diphosphate kinase: ndk.

[Further reactions]
- L-Glutamine => Carbamoyl phosphate. 2 ATP + L-Glutamine + HCO3- + H2O <=> 2 ADP + Orthophosphate + L-Glutamate + Carbamoyl phosphate (R00575, EC 6.3.5.5). Catalysed by carbamoyl-phosphate synthase large subunit: carB (CHRYMOREF3P_4644); carbamoyl-phosphate synthase small subunit: carA (CHRYMOREF3P_4643).
- Carbamoyl phosphate => N-Carbamoyl-L-aspartate. Carbamoyl phosphate + L-Aspartate <=> Orthophosphate + N-Carbamoyl-L-aspartate (R01397, EC 2.1.3.2). Catalysed by aspartate carbamoyltransferase catalytic subunit: pyrB (CHRYMOREF3P_4642).
- N-Carbamoyl-L-aspartate <=> (S)-Dihydroorotate. (S)-Dihydroorotate + H2O <=> N-Carbamoyl-L-aspartate (R01993, EC 3.5.2.3). Catalysed by dihydroorotase: CHRYMOREF3P_3469.
- (S)-Dihydroorotate <=> Orotate. (S)-Dihydroorotate + Quinone <=> Orotate + Hydroquinone (R01868, EC 1.3.5.2). Catalysed by dihydroorotate dehydrogenase: pyrD (CHRYMOREF3P_3107).
- Orotate + 5-Phospho-alpha-D-ribose 1-diphosphate <=> Orotidine 5'-phosphate. Orotidine 5'-phosphate + Diphosphate <=> Orotate + 5-Phospho-alpha-D-ribose 1-diphosphate (R01870, EC 2.4.2.10). Catalysed by uridine monophosphate synthetase: pyrE (CHRYMOREF3P_2125).
- Orotidine 5'-phosphate => UMP. Orotidine 5'-phosphate <=> UMP + CO2 (R00965, EC 4.1.1.23). Catalysed by uridine monophosphate synthetase: pyrE.
- Uracil => UMP. UMP + Diphosphate <=> Uracil + 5-Phospho-alpha-D-ribose 1-diphosphate (R00966, EC 2.4.2.9). Catalysed by uracil phosphoribosyltransferase: upp (CHRYMOREF3P_2033).
- UMP => Uridine. UMP + H2O <=> Uridine + Orthophosphate (R00963, EC 3.1.3.5). Catalysed by 5'-nucleotidase: CHRYMOREF3P_2140, CHRYMOREF3P_3737; 5'/3'-nucleotidase: surE (CHRYMOREF3P_2893).
- Uridine => UMP. ATP + Uridine <=> ADP + UMP (R00964, EC 2.7.1.48). Catalysed by uridine kinase: udk (CHRYMOREF3P_0716).
- Uridine => UMP. UTP + Uridine <=> UDP + UMP (R00967). Catalysed by uridine kinase: udk.
- Uridine => UMP. GTP + Uridine <=> GDP + UMP (R00968, EC 2.7.1.48). Catalysed by uridine kinase: udk.
- Uridine => UMP. ITP + Uridine <=> IDP + UMP (R00970). Catalysed by uridine kinase: udk.
- Uridine <=> Uracil. Uridine + Orthophosphate <=> Uracil + alpha-D-Ribose 1-phosphate (R01876, EC 2.4.2.3). Catalysed by uridine phosphorylase: CHRYMOREF3P_0008.
- Uridine => UMP. dGTP + Uridine <=> dGDP + UMP (R01880). Catalysed by uridine kinase: udk.
- Uridine => UMP. dTTP + Uridine <=> dTDP + UMP (R02097). Catalysed by uridine kinase: udk.
- Uridine => UMP. dCTP + Uridine <=> dCDP + UMP (R02327). Catalysed by uridine kinase: udk.
- Uridine => UMP. dUTP + Uridine <=> dUDP + UMP (R02332). Catalysed by uridine kinase: udk.
- dUMP => Deoxyuridine. dUMP + H2O <=> Deoxyuridine + Orthophosphate (R02102, EC 3.1.3.5). Catalysed by 5'-nucleotidase: CHRYMOREF3P_2140, CHRYMOREF3P_3737; 5'/3'-nucleotidase: surE.
- Deoxyuridine => dUMP. ATP + Deoxyuridine <=> ADP + dUMP (R02099, EC 2.7.1.21). Catalysed by thymidine kinase: tdk (CHRYMOREF3P_2882).
- Deoxyuridine <=> Uracil. Deoxyuridine + Orthophosphate <=> Uracil + 2-Deoxy-D-ribose 1-phosphate (R02484, EC 2.4.2.3). Catalysed by uridine phosphorylase: CHRYMOREF3P_0008.
- dTMP => Thymidine. dTMP + H2O <=> Thymidine + Orthophosphate (R01569, EC 3.1.3.5). Catalysed by 5'-nucleotidase: CHRYMOREF3P_2140, CHRYMOREF3P_3737; 5'/3'-nucleotidase: surE.
- Thymidine => dTMP. ATP + Thymidine <=> ADP + dTMP (R01567, EC 2.7.1.21). Catalysed by thymidine kinase: tdk.
- dTTP => dTMP. dTTP + H2O <=> dTMP + Diphosphate (R11323, EC 3.6.1.-). Catalysed by nucleoside triphosphate pyrophosphatase: CHRYMOREF3P_2866.
- UTP => UMP. UTP + H2O <=> UMP + Diphosphate (R00662, EC 3.6.1.-). Catalysed by nucleoside triphosphate pyrophosphatase: CHRYMOREF3P_2866.
- CTP => CMP. CTP + H2O <=> CMP + Diphosphate (R00515, EC 3.6.1.-). Catalysed by nucleoside triphosphate pyrophosphatase: CHRYMOREF3P_2866.
- Cytidine => CMP. ATP + Cytidine <=> ADP + CMP (R00513, EC 2.7.1.48). Catalysed by uridine kinase: udk.
- CMP => Cytidine. CMP + H2O <=> Cytidine + Orthophosphate (R00511, EC 3.1.3.5). Catalysed by 5'-nucleotidase: CHRYMOREF3P_2140, CHRYMOREF3P_3737; 5'/3'-nucleotidase: surE.
- Cytidine => CMP. UTP + Cytidine <=> UDP + CMP (R00516). Catalysed by uridine kinase: udk.
- CMP <=> CDP. ATP + CMP <=> ADP + CDP (R00512, EC 2.7.4.25). Catalysed by CMP/dCMP kinase: cmk (CHRYMOREF3P_0280).
- dCMP => dUMP. dCMP + H2O <=> dUMP + Ammonia (R01663, EC 3.5.4.12). Catalysed by dCMP deaminase: CHRYMOREF3P_2592.
- dCMP => Deoxycytidine. dCMP + H2O <=> Deoxycytidine + Orthophosphate (R01664, EC 3.1.3.5). Catalysed by 5'-nucleotidase: CHRYMOREF3P_2140, CHRYMOREF3P_3737; 5'/3'-nucleotidase: surE.
- Deoxycytidine => dCMP. ATP + Deoxycytidine <=> ADP + dCMP (R01666, EC 2.7.1.74). Catalysed by deoxyadenosine/deoxycytidine kinase: dck (CHRYMOREF3P_1088).
- dCMP <=> dCDP. ATP + dCMP <=> ADP + dCDP (R01665, EC 2.7.4.25). Catalysed by CMP/dCMP kinase: cmk.
- 2'-Deoxy-5-hydroxymethylcytidine-5'-diphosphate => 2'-Deoxy-5-hydroxymethylcytidine-5'-triphosphate. 2'-Deoxy-5-hydroxymethylcytidine-5'-diphosphate + ATP <=> 2'-Deoxy-5-hydroxymethylcytidine-5'-triphosphate + ADP (R00139, EC 2.7.4.6). Catalysed by nucleoside-diphosphate kinase: ndk.
- Deoxycytidine => Deoxyuridine. Deoxycytidine + H2O <=> Deoxyuridine + Ammonia (R02485, EC 3.5.4.5). Catalysed by cytidine deaminase: CHRYMOREF3P_1755.
- Cytidine => CMP. GTP + Cytidine <=> GDP + CMP (R00517, EC 2.7.1.48). Catalysed by uridine kinase: udk.
- Cytidine => CMP. dATP + Cytidine <=> dADP + CMP (R01548). Catalysed by uridine kinase: udk.
- Cytidine => Uridine. Cytidine + H2O <=> Uridine + Ammonia (R01878, EC 3.5.4.5). Catalysed by cytidine deaminase: CHRYMOREF3P_1755.
- Cytidine => CMP. dGTP + Cytidine <=> dGDP + CMP (R02091). Catalysed by uridine kinase: udk.
- Cytidine => CMP. dCTP + Cytidine <=> dCDP + CMP (R02371). Catalysed by uridine kinase: udk.
- Cytidine => CMP. dUTP + Cytidine <=> dUDP + CMP (R02372). Catalysed by uridine kinase: udk.
- 3'-UMP => Uridine. 3'-UMP + H2O <=> Uridine + Orthophosphate (R01877, EC 3.1.3.6). Catalysed by 5'/3'-nucleotidase: surE.
- 3'-CMP => Cytidine. 3'-CMP + H2O <=> Cytidine + Orthophosphate (R02370, EC 3.1.3.6). Catalysed by 5'/3'-nucleotidase: surE.

[Modules complete in this genome]
- Pyrimidine ribonucleotide biosynthesis, UMP => UDP/UTP,CDP/CTP (M00052)
- Deoxyribonucleotide biosynthesis, ADP/GDP/CDP/UDP => dATP/dGTP/dCTP/dUTP (M00053)
